Organism: Bos taurus
Category: Metabolite Pathway / Metabolic
Propagated by homology from SMP0040841

Description:
A triglyceride (TG, triacylglycerol, TAG, or triacylglyceride) is an ester derived from glycerol and three fatty acids. Triglycerides are the main constituents of body fat in humans and other animals, as well as vegetable fat. They are also present in the blood to enable the bidirectional transference of adipose fat and blood glucose from the liver, and are a major component of human skin oils. (Wikipedia) De novo biosynthesis of triglycerides is also known as the phosphatidic acid pathway, and it is mainly associated with the liver and adipose tissue. All membrane-localized enzymes are coloured dark green in the image. First, dihydroxyacetone phosphate (or glycerone phosphate) from glycolysis is used by the cytosolic enzyme glycerol-3-phosphate dehydrogenase [NAD(+)] to synthesize sn-glycerol 3-phosphate. Second, the mitochondrial outer membrane enzyme glycerol-3-phosphate acyltransferase esterifies an acyl-group to the sn-1 position of sn-glycerol 3-phosphate to form 1-acyl-sn-glycerol 3-phosphate (lysophosphatidic acid or LPA). The next three steps are localized to the endoplasmic reticulum membrane. The enzyme 1-acyl-sn-glycerol-3-phosphate acyltransferase converts LPA into phosphatidic acid (1,2-diacyl-sn-glycerol 3-phosphate) by esterifying an acyl-group to the sn-2 position of the glycerol backbone. Next, magnesium-dependent phosphatidate phosphatase catalyzes the conversion of phosphatidic acid into diacylglycerol. Last, the enzyme diacylglycerol O-acyltransferase synthesizes triacylglycerol from diacylglycerol and a fatty acyl-CoA.

Reactions among these elements:
1. Dihydroxyacetone phosphate + NADH => Glycerol 3-phosphate + NAD; catalysed by Glycerol-3-phosphate dehydrogenase [NAD(+)], cytoplasmic (GPD1)
2. Isoheneicosanoyl-CoA + Glycerol 3-phosphate => Coenzyme A + LysoPA(i-21:0/0:0); catalysed by Glycerol-3-phosphate acyltransferase (GNPAT)
3. LysoPA(i-21:0/0:0) + Pentadecanoyl-CoA => Coenzyme A + PA(i-21:0/15:0); catalysed by 1-Acyl-sn-glycerol-3-phosphate acyltransferase (AGPAT1)
4. PA(i-21:0/15:0) + Water => DG(i-21:0/15:0/0:0) + Phosphate; catalysed by Phosphatidate phosphatase
5. DG(i-21:0/15:0/0:0) + Anteisopentacosanoyl-CoA => TG(i-21:0/15:0/a-25:0) + Coenzyme A; catalysed by Diacylglycerol O-acyltransferase

Proteins:
Glycerol-3-phosphate dehydrogenase [NAD(+)], cytoplasmic (GPD1, Q5EA88); Glycerol-3-phosphate dehydrogenase [NAD(+)], cytoplasmic (GPD1, Q2HJE6); Glycerol-3-phosphate acyltransferase; 1-acyl-sn-glycerol-3-phosphate acyltransferase

Genes in the diagram:
GPAM, AGPAT1, LPIN1, DGAT1

Metabolites:
Anteisopentacosanoyl-CoA; Coenzyme A; DG(i-21:0/15:0/0:0); Dihydroxyacetone phosphate; Glycerol 3-phosphate; Hydrogen Ion; Isoheneicosanoyl-CoA; LysoPA(i-21:0/0:0); NAD; NADH; PA(i-21:0/15:0); Pentadecanoyl-CoA; Phosphate; TG(i-21:0/15:0/a-25:0); Water

References:
PMID 16305752, PMID 16276094, PMID 11860120, PMID 19393038, PMID 11827942, PMID 12077321

Pathway: De Novo Triacylglycerol Biosynthesis TG(i-21:0/15:0/a-25:0) (SMP0164450, PW166119)